sorbitol biosynthesis II in an organism or community that the file does not name
Subsystem of GCA_900537995.1 (dienerlab/2026_strain_course), a genome-scale metabolic model of an organism or community that the file does not name. It holds 7 reactions and 1 gene.

1. D-Glucono-1,5-lactone lactonohydrolase (rxn01107_c0), EC 3.1.1.17
   H2O + Gluconolactone => H+ + GLCN  (cytosol)

2. ATP:D-Gluconate 6-phosphotransferase (rxn01275_c0), EC 2.7.1.12
   ATP + GLCN => H+ + ADP + 6-Phospho-D-gluconate  (cytosol)
   Genes: LR027880_1_1232

3. L-Arabinono-1,5-lactone lactonohydrolase (rxn01829_c0), EC 3.1.1.17
   H2O + L-Arabinono-1,5-lactone => H+ + L-Arabinonate  (cytosol)

4. L-Gulono-1,4-lactone lactonohydrolase (rxn02100_c0), EC 3.1.1.17
   H2O + L-Gulonolactone <=> H+ + Gulonate  (cytosol)

5. epsilon-Caprolactone lactonohydrolase (rxn02663_c0), EC 3.1.1.17
   H2O + 2-Oxepanone => H+ + 6-Hydroxyhexanoate  (cytosol)

6. L-Dehydroascorbate lactonohydrolase (rxn03275_c0), EC 3.1.1.17
   H2O + Dehydroascorbate => 2,3-Dioxo-L-gulonate  (cytosol)

7. gluconolactonase (rxn12197_c0), EC 3.1.1.17
   H2O [cytosol] + Gluconolactone [cytosol] => GLCN [cytosol] + H+ [extracellular space]